Phenylobacterium-zucineum (paromita98/RECONSTRUCTION-OF-GENOME-SCALE-METABOLIC-MODEL): guanine and guanosine salvage II
Organism: Phenylobacterium zucineum
19 reactions.

- H2O + Adenosine => Adenine + D-Ribose in the cytosol. Adenosine ribohydrolase (EC 3.2.2.1), no gene assigned.
- H2O + Xanthosine <=> D-Ribose + XAN in the cytosol. Xanthosine ribohydrolase (EC 3.2.2.1), no gene assigned.
- H2O + Nebularine <=> D-Ribose + Purine in the cytosol. N-D-ribosylpurine ribohydrolase (EC 3.2.2.1), no gene assigned.
- H2O + Nebularine <=> Purine + beta-D-Ribofuranose in the cytosol. N-D-ribosylpurine ribohydrolase (EC 3.2.2.1), no gene assigned.
- H2O + Adenosine <=> Adenine + beta-D-Ribofuranose in the cytosol. Adenosine ribohydrolase (EC 3.2.2.1), no gene assigned.
- Adenine + PRPP => H+ + AMP + PPi in the cytosol. AMP:diphosphate phospho-D-ribosyltransferase (EC 2.4.2.8), no gene assigned.
- H2O + Guanosine <=> Guanine + beta-D-Ribofuranose in the cytosol. Guanosine ribohydrolase (EC 3.2.2.1), no gene assigned.
- PRPP + Guanine => H+ + PPi + GMP in the cytosol. GMP:diphosphate 5-phospho-alpha-D-ribosyltransferase (EC 2.4.2.8), no gene assigned.
- H2O + Inosine <=> HYXN + beta-D-Ribofuranose in the cytosol. Inosine ribohydrolase (EC 3.2.2.1), no gene assigned.
- PRPP + HYXN => H+ + PPi + IMP in the cytosol. IMP:diphosphate phospho-D-ribosyltransferase (EC 2.4.2.8), no gene assigned.
- H2O + Xanthosine <=> XAN + beta-D-Ribofuranose in the cytosol. Xanthosine ribohydrolase (EC 3.2.2.1), no gene assigned.
- PRPP + XAN => H+ + PPi + XMP in the cytosol. XMP:pyrophosphate phosphoribosyltransferase (EC 2.4.2.8), no gene assigned.
- H2O + N-Ribosylnicotinamide => H+ + Nicotinamide + D-Ribose in the cytosol. N-Ribosylnicotinamide ribohydrolase (EC 3.2.2.1), no gene assigned.
- H2O + Guanosine => D-Ribose + Guanine in the cytosol. Guanosine ribohydrolase (EC 3.2.2.1), no gene assigned.
- H2O + Inosine => D-Ribose + HYXN in the cytosol. Inosine ribohydrolase (EC 3.2.2.1), no gene assigned.
- PRPP + Mercaptopurine <=> PPi + 6-Thioinosine 5'-monophosphate in the cytosol. 6-thioinosine 5'-monophosphate:diphosphate phospho-D-ribosyltransferase (EC 2.4.2.8), no gene assigned.
- PRPP + 6-Methylmercaptopurine => PPi + 6-Methylthioinosine-5'-monophosphate in the cytosol. 6-methylthiopurine 5'-monophosphate ribonucleotide:diphosphate phospho-D-ribosyltransferase (EC 2.4.2.8), no gene assigned.
- PRPP + Thioguanine <=> PPi + 6-Thioguanosine monophosphate in the cytosol. 6-thioguanosine monophosphate:diphosphate phospho-D-ribosyltransferase (EC 2.4.2.8), no gene assigned.
- H2O + N-Ribosylnicotinamide => H+ + Nicotinamide + beta-D-Ribofuranose in the cytosol. N-ribosylnicotinamide ribohydrolase (EC 3.2.2.1), no gene assigned.